One subsystem of EcuniculiEC3 (maureencarey/paradigm), a genome-scale metabolic model of an organism or community that the file does not name: 5 reactions and 2 genes.
The model file names no subsystems; reactions are grouped by the subsystem or pathway that their identifiers have in BiGG, VMH, KEGG or MetaCyc, so a group may be only a fragment of its pathway.

1. Phosphoglycerate dehydrogenase, EC 1.1.1.95
   3-Phospho-D-glycerate + NAD+ => 3-Phosphohydroxypyruvate + H+ + NADH  (cytosol)

2. Phosphoserine transaminase, EC 2.6.1.52
   3-Phosphohydroxypyruvate + L-Glutamate => 2-Oxoglutarate + O-Phospho-L-serine  (cytosol)

3. Phosphoserine phosphatase (L-serine), EC 3.1.3.3
   H2O + O-Phospho-L-serine => Phosphate + L-Serine  (cytosol)

4. Glycine hydroxymethyltransferase, reversible, EC 2.1.2.1
   L-Serine + 5,6,7,8-Tetrahydrofolate => Glycine + H2O + 5,10-Methylenetetrahydrofolate  (cytosol)
   Genes: AEWR_010010-t26_1-p1

5. Glycine C-acetyltransferase, EC 2.3.1.29, 2.3.1.37
   Acetyl-CoA + Glycine => L-2-Amino-3-oxobutanoate + CoA  (cytosol)
   Genes: AEWR_050710-t26_1-p1

Genes: AEWR_050710-t26_1-p1, AEWR_010010-t26_1-p1

Subsystem: Glycine and Serine Metabolism